# RNA polymerase - Stutzerimonas stutzeri DSM 4166
KEGG pathway psr03020
Organism: Stutzerimonas stutzeri DSM 4166 (Prokaryotes > Bacteria > other Gammaproteobacteria > Stutzerimonas)
Derived from the reference map by orthology, which does not show that the pathway is active here.
Class: Genetic Information Processing > Transcription

[Genes]
  rpoB (PSTAA_0716): DNA-directed RNA polymerase subunit beta [K03043; EC 2.7.7.6]
  rpoC (PSTAA_0717): DNA-directed RNA polymerase subunit beta' [K03046; EC 2.7.7.6]
  rpoA (PSTAA_0748): DNA-directed RNA polymerase subunit alpha [K03040; EC 2.7.7.6]
  rpoZ (PSTAA_0513): DNA-directed RNA polymerase subunit omega [K03060; EC 2.7.7.6]
